One subsystem of AGORA2 Pseudomonas fragi A22, a genome-scale metabolic model of Pseudomonas fragi A22, version 2.01: 3 reactions and 11 genes.
Reactions are grouped by the subsystem they have in other AGORA2 strains.

reaction | equation | compartment | EC | gene rule | PMID
Superoxide Dismutase | 2 proton + 2 superoxide => Hydrogen peroxide + O2 | cytoplasm | 1.15.1.1 | O5G_RS0107375 or O5G_RS0103495 | -
hydrogen peroxide reductase (thioredoxin) | Hydrogen peroxide + Reduced thioredoxin => 2 Water + Oxidized thioredoxin | cytoplasm | 1.11.1.7 | O5G_RS0117490 or O5G_RS0110330 or O5G_RS0108985 or O5G_RS0108540 | -
Hydrogen-Peroxide:Hydrogen-Peroxide Oxidoreductase Ec:1.11.1.6 | 2 Hydrogen peroxide => 2 Water + O2 | cytoplasm | 1.11.1.6 | O5G_RS0122240 or O5G_RS0100240 or O5G_RS0116140 or O5G_RS0118930 or O5G_RS0101050 | -

Genes: O5G_RS0107375, O5G_RS0103495, O5G_RS0117490, O5G_RS0110330, O5G_RS0108985, O5G_RS0108540, O5G_RS0122240, O5G_RS0100240, O5G_RS0116140, O5G_RS0118930, O5G_RS0101050

Subsystem: ROS detoxification